streptorubin B biosynthesis in an organism or community that the file does not name
Subsystem of output_orthofinder_from_UTI89 (PaulineGHG/aucomana), a genome-scale metabolic model of an organism or community that the file does not name. It holds 19 reactions and 6 genes.

reaction | equation | compartment | EC | gene rule | PMID
acetoacetyl-[acyl-carrier protein] reductase | an acetoacetyl-[acp] + NADPH + H+ -> a (3R)-3-hydroxybutanoyl-[acp] + NADP+ | cytosol | - | ECIAI1_1128 | -
(3R)-3-hydroxybutanoyl-[acyl-carrier-protein] hydratase | a (3R)-3-hydroxybutanoyl-[acp] -> H2O + a (2E)-but-2-enoyl-[acp] | cytosol | - | ECIAI1_0995 | -
crotonyl-[acp] reductase | a (2E)-but-2-enoyl-[acp] + NADH + H+ -> a butanoyl-[acp] + NAD+ | cytosol | - | ECIAI1_1313 | -
3-oxo-hexanoyl-[acyl-carrier protein] synthase | a butanoyl-[acp] + a malonyl-[acp] + H+ -> a 3-oxohexanoyl-[acp] + CO2 + a soluble [acyl-carrier protein] | cytosol | - | (ECIAI1_2400) or (ECIAI1_1126) or (ECIAI1_1130) | -
3-hydroxyhexanoyl-[acyl-carrier protein] reductase | a 3-oxohexanoyl-[acp] + NADPH + H+ -> a (3R)-3-hydroxyhexanoyl-[acp] + NADP+ | cytosol | - | ECIAI1_1128 | -
3-hydroxydecanoyl-[acyl-carrier-protein] dehydratase | a (3R)-3-hydroxyhexanoyl-[acp] -> a (2E)-hex-2-enoyl-[acp] + H2O | cytosol | - | ECIAI1_0995 | -
trans hex-2-enoyl-[acp]-reductase | a (2E)-hex-2-enoyl-[acp] + NADH + H+ -> a hexanoyl-[acp] + NAD+ | cytosol | - | ECIAI1_1313 | -
3-oxo-octanoyl-[acyl-carrier protein] synthase | a hexanoyl-[acp] + a malonyl-[acp] + H+ -> a 3-oxooctanoyl-[acp] + CO2 + a soluble [acyl-carrier protein] | cytosol | - | (ECIAI1_2400) or (ECIAI1_1126) or (ECIAI1_1130) | -
3-oxo-octanoyl-[acyl-carrier protein] reductase | a 3-oxooctanoyl-[acp] + H+ + NADPH -> NADP+ + a (3R)-3-hydroxyoctanoyl-[acp] | cytosol | - | ECIAI1_1128 | -
3-hydroxydecanoyl-[acyl-carrier-protein] dehydratase | a (3R)-3-hydroxyoctanoyl-[acp] -> a (2E)-oct-2-enoyl-[acp] + H2O | cytosol | - | ECIAI1_0995 | -
trans oct-2-enoyl-[acp] reductase | a (2E)-oct-2-enoyl-[acp] + NADH + H+ -> an octanoyl-[acp] + NAD+ | cytosol | - | ECIAI1_1313 | -
3-oxo-decanoyl-[acyl-carrier protein] synthase | an octanoyl-[acp] + a malonyl-[acp] + H+ -> a 3-oxodecanoyl-[acp] + CO2 + a soluble [acyl-carrier protein] | cytosol | - | (ECIAI1_2400) or (ECIAI1_1126) or (ECIAI1_1130) | -
3-oxo-decanoyl-[acyl-carrier protein] reductase | a 3-oxodecanoyl-[acp] + NADPH + H+ -> a (3R)-3-hydroxydecanoyl-[acp] + NADP+ | cytosol | - | ECIAI1_1128 | -
3-hydroxydecanoyl-[acyl-carrier-protein] dehydratase | a (3R)-3-hydroxydecanoyl-[acp] -> a (2E)-dec-2-enoyl-[acp] + H2O | cytosol | - | ECIAI1_0995 | -
trans-Δ2-decenoyl-[acp]-reductase | a (2E)-dec-2-enoyl-[acp] + NADH + H+ -> a decanoyl-[acyl-carrier protein] + NAD+ | cytosol | - | ECIAI1_1313 | -
3-oxo-dodecanoyl-[acyl-carrier protein] synthase | a decanoyl-[acyl-carrier protein] + a malonyl-[acp] + H+ -> a 3-oxododecanoyl-[acp] + CO2 + a soluble [acyl-carrier protein] | cytosol | - | (ECIAI1_2400) or (ECIAI1_1126) or (ECIAI1_1130) | -
3-oxo-dodecanoyl-[acyl-carrier protein] reductase | a 3-oxododecanoyl-[acp] + NADPH + H+ -> a (3R)-3-hydroxydodecanoyl-[acp] + NADP+ | cytosol | - | ECIAI1_1128 | -
3-hydroxydecanoyl-[acyl-carrier-protein] dehydratase | a (3R)-3-hydroxydodecanoyl-[acp] -> a (2E)-dodec-2-enoyl-[acp] + H2O | cytosol | - | ECIAI1_0995 | -
trans dodec-2-enoyl-[acp] reductase | a (2E)-dodec-2-enoyl-[acp] + NADH + H+ -> a dodecanoyl-[acp] + NAD+ | cytosol | - | ECIAI1_1313 | -

Genes: ECIAI1_0995, ECIAI1_1128, ECIAI1_2400, ECIAI1_1126, ECIAI1_1130, ECIAI1_1313